EMBL GEMs Dehalobacterium formicoaceticum DMC: Anaplerotic Reactions
Organism: Dehalobacterium formicoaceticum DMC
4 reactions and 5 genes.
The model file names no subsystems; reactions are grouped by the subsystem or pathway that their identifiers have in BiGG, VMH, KEGG or MetaCyc, so a group may be only a fragment of its pathway.

- L-Malate + NAD+ => CO2 + NADH + Pyruvate in the cytosol. Malic enzyme (NAD) (EC 1.1.1.39), encoded by WP_089609883.1.
- L-Malate + NADP+ => CO2 + NADPH + Pyruvate in the cytosol. Malic enzyme (NADP) (EC 1.1.1.40), encoded by WP_089609883.1.
- H2O + Diphosphate => H+ + 2 Phosphate in the cytosol. Inorganic diphosphatase (EC 3.6.1.1), encoded by WP_089609229.1 or WP_089609708.1 or WP_089611816.1 or WP_089612507.1.
- H2O + Inorganic triphosphate => H+ + Phosphate + Diphosphate in the cytosol. Inorganic triphosphatase (EC 3.6.1.25), encoded by WP_089609229.1 or WP_089611816.1.

Genes: WP_089609883.1, WP_089609229.1, WP_089609708.1, WP_089611816.1, WP_089612507.1